One subsystem of AGORA2 Escherichia coli TA007, a genome-scale metabolic model of Escherichia coli TA007, version 2.01: 1133 reactions (part 1 of 6).

- 1,5-Diaminopentane [extracellular space] <=> 1,5-Diaminopentane [periplasm]. 1,5-Diaminopentane diffusion extracellular to periplasm, no gene assigned.
- 1,5-Diaminopentane [cytosol] + proton [periplasm] + L-lysine [periplasm] <=> 1,5-Diaminopentane [periplasm] + proton [cytosol] + L-lysine [cytosol]. Lysine/Cadaverine antiporter, periplasmatic, no gene assigned.
- proton [periplasm] + L-lysine [periplasm] <=> proton [cytosol] + L-lysine [cytosol]. L-lysine reversible transport via proton symport, periplasmatic, no gene assigned.
- proton [periplasm] + L-lysine [cytosol] => proton [cytosol] + L-lysine [periplasm]. L-lysine transport out via proton antiport (cytoplasm to extracellular), periplasmatic, no gene assigned.
- L-lysine [extracellular space] <=> L-lysine [periplasm]. L-lysine diffusion extracellular to periplasm, no gene assigned.
- 1,5-Diaminopentane [cytosol] => 1,5-Diaminopentane [periplasm]. 1,5-Diaminopentane (cadaverine) export, periplasmatic, no gene assigned.
- 1-hydroxy S-ibuprofen-glucuronide [extracellular space] <=> 1-hydroxy S-ibuprofen-glucuronide [periplasm]. 1-hydroxy S-ibuprofen-glucuronide diffusion extracellular to periplasm, no gene assigned.
- 1-hydroxy S-ibuprofen-glucuronide [periplasm] + proton [periplasm] => 1-hydroxy S-ibuprofen-glucuronide [cytosol] + proton [cytosol]. Glucuronate transport in via proton symport (in),1-hydroxy S-ibuprofen-glucuronide, periplasmatic, no gene assigned.
- 1-hydroxy S-ibuprofen [cytosol] => 1-hydroxy S-ibuprofen [periplasm]. beta-glucuronidase reaction product export,1-hydroxy S-ibuprofen, periplasmatic, no gene assigned.
- 1-hydroxy S-ibuprofen [extracellular space] <=> 1-hydroxy S-ibuprofen [periplasm]. 1-hydroxy S-ibuprofen diffusion extracellular to periplasm, no gene assigned.
- 1-OH-midazolam-glucuronide [extracellular space] <=> 1-OH-midazolam-glucuronide [periplasm]. 1-OH-midazolam-glucuronide diffusion extracellular to periplasm, no gene assigned.
- 1-OH-midazolam-glucuronide [periplasm] + proton [periplasm] => 1-OH-midazolam-glucuronide [cytosol] + proton [cytosol]. Glucuronate transport in via proton symport 1-OH-midazolam-glucuronide, periplasmatic, no gene assigned.
- 1-OH-midazolam [cytosol] => 1-OH-midazolam [periplasm]. beta-glucuronidase reaction product export 1-OH-midazolam, periplasmatic, no gene assigned.
- 1-OH-midazolam [extracellular space] <=> 1-OH-midazolam [periplasm]. 1-OH-midazolam diffusion extracellular to periplasm, no gene assigned.
- 2-Dehydro-3-deoxy-D-gluconate [extracellular space] <=> 2-Dehydro-3-deoxy-D-gluconate [periplasm]. 2-Dehydro-3-deoxy-D-gluconate diffusion extracellular to periplasm, no gene assigned.
- 2-Dehydro-3-deoxy-D-gluconate [periplasm] + proton [periplasm] <=> 2-Dehydro-3-deoxy-D-gluconate [cytosol] + proton [cytosol]. 2-dehydro-3-deoxy-D-gluconate transport via proton symport, reversible, periplasmatic, no gene assigned.
- 2-Demethylmenaquinone 8 [extracellular space] <=> 2-Demethylmenaquinone 8 [periplasm]. 2-Demethylmenaquinone 8 diffusion extracellular to periplasm, no gene assigned.
- 2-Demethylmenaquinone 8 [periplasm] + ATP [cytosol] + Water [cytosol] => 2-Demethylmenaquinone 8 [cytosol] + ADP [cytosol] + proton [cytosol] + hydrogenphosphate [cytosol]. 2-Demethylmenaquinone 8 uptake via ABC transporter, periplasmatic, no gene assigned.
- 2-hydroxy-atorvastatin-acyl-glucuronide [extracellular space] <=> 2-hydroxy-atorvastatin-acyl-glucuronide [periplasm]. 2-hydroxy-atorvastatin-acyl-glucuronide diffusion extracellular to periplasm, no gene assigned.
- 2-hydroxy-atorvastatin-acyl-glucuronide [periplasm] + proton [periplasm] => 2-hydroxy-atorvastatin-acyl-glucuronide [cytosol] + proton [cytosol]. Glucuronate transport in via proton symport 2-hydroxy-atorvastatin-acyl-glucuronide, periplasmatic, no gene assigned.
- 2-hydroxy-atorvastatin-acid / ortho-hydroxy-atorvastatin acid [cytosol] => 2-hydroxy-atorvastatin-acid / ortho-hydroxy-atorvastatin acid [periplasm]. beta-glucuronidase reaction product export 2-hydroxy-atorvastatin-acid / ortho-hydroxy-atorvastatin acid, periplasmatic, no gene assigned.
- 2-hydroxy-atorvastatin-acid / ortho-hydroxy-atorvastatin acid [extracellular space] <=> 2-hydroxy-atorvastatin-acid / ortho-hydroxy-atorvastatin acid [periplasm]. 2-hydroxy-atorvastatin-acid / ortho-hydroxy-atorvastatin acid diffusion extracellular to periplasm, no gene assigned.
- 2-hydroxy-atorvastatin-lactone-glucuronide [extracellular space] <=> 2-hydroxy-atorvastatin-lactone-glucuronide [periplasm]. 2-hydroxy-atorvastatin-lactone-glucuronide diffusion extracellular to periplasm, no gene assigned.
- 2-hydroxy-atorvastatin-lactone-glucuronide [periplasm] + proton [periplasm] => 2-hydroxy-atorvastatin-lactone-glucuronide [cytosol] + proton [cytosol]. Glucuronate transport in via proton symport 2-hydroxy-atorvastatin-lactone-glucuronide, periplasmatic, no gene assigned.
- 2-hydroxy-atorvastatin-lactone / ortho-hydroxy-atorvastatin lactone [cytosol] => 2-hydroxy-atorvastatin-lactone / ortho-hydroxy-atorvastatin lactone [periplasm]. beta-glucuronidase reaction product export 2-hydroxy-atorvastatin-lactone / ortho-hydroxy-atorvastatin lactone, periplasmatic, no gene assigned.
- 2-hydroxy-atorvastatin-lactone / ortho-hydroxy-atorvastatin lactone [extracellular space] <=> 2-hydroxy-atorvastatin-lactone / ortho-hydroxy-atorvastatin lactone [periplasm]. 2-hydroxy-atorvastatin-lactone / ortho-hydroxy-atorvastatin lactone diffusion extracellular to periplasm, no gene assigned.
- 2-hydroxy S-ibuprofen-glucuronide [extracellular space] <=> 2-hydroxy S-ibuprofen-glucuronide [periplasm]. 2-hydroxy S-ibuprofen-glucuronide diffusion extracellular to periplasm, no gene assigned.
- 2-hydroxy S-ibuprofen-glucuronide [periplasm] + proton [periplasm] => 2-hydroxy S-ibuprofen-glucuronide [cytosol] + proton [cytosol]. Glucuronate transport in via proton symport (in),2-hydroxy S-ibuprofen-glucuronide, periplasmatic, no gene assigned.
- 2-hydroxy-S-ibuprofen [cytosol] => 2-hydroxy-S-ibuprofen [periplasm]. beta-glucuronidase reaction product export,2-hydroxy-S-ibuprofen, periplasmatic, no gene assigned.
- 2-hydroxy-S-ibuprofen [extracellular space] <=> 2-hydroxy-S-ibuprofen [periplasm]. 2-hydroxy-S-ibuprofen diffusion extracellular to periplasm, no gene assigned.
- 2-Hydroxyphenylacetate [extracellular space] <=> 2-Hydroxyphenylacetate [periplasm]. 2-Hydroxyphenylacetate diffusion extracellular to periplasm, no gene assigned.
- 2-Hydroxyphenylacetate [periplasm] + proton [periplasm] <=> 2-Hydroxyphenylacetate [cytosol] + proton [cytosol]. 2-Hydroxyphenylacetate transport in via proton symport reversible, periplasmatic, no gene assigned.
- 2-Oxobutanoate [extracellular space] <=> 2-Oxobutanoate [periplasm]. 2-Oxobutanoate diffusion extracellular to periplasm, no gene assigned.
- 2-Oxobutanoate [periplasm] + proton [periplasm] <=> 2-Oxobutanoate [cytosol] + proton [cytosol]. 2-Oxobutanoate transport via proton symport, reversible, periplasmatic, no gene assigned.
- 2-Hydroxy Carbamazepine Glucuronide [extracellular space] <=> 2-Hydroxy Carbamazepine Glucuronide [periplasm]. 2-Hydroxy Carbamazepine Glucuronide diffusion extracellular to periplasm, no gene assigned.
- 2-Hydroxy Carbamazepine Glucuronide [periplasm] + proton [periplasm] => 2-Hydroxy Carbamazepine Glucuronide [cytosol] + proton [cytosol]. Glucuronate transport in via proton symport 2-Hydroxy Carbamazepine Glucuronide, periplasmatic, no gene assigned.
- 2-Hydroxycarbamazepine [cytosol] => 2-Hydroxycarbamazepine [periplasm]. beta-glucuronidase reaction product export 2-Hydroxycarbamazepine, periplasmatic, no gene assigned.
- 2-Hydroxycarbamazepine [extracellular space] <=> 2-Hydroxycarbamazepine [periplasm]. 2-Hydroxycarbamazepine diffusion extracellular to periplasm, no gene assigned.
- 2-Hydroxymetronidazole Glucuronide [extracellular space] <=> 2-Hydroxymetronidazole Glucuronide [periplasm]. 2-Hydroxymetronidazole Glucuronide diffusion extracellular to periplasm, no gene assigned.
- 2-Hydroxymetronidazole Glucuronide [periplasm] + proton [periplasm] => 2-Hydroxymetronidazole Glucuronide [cytosol] + proton [cytosol]. Glucuronate transport in via proton symport 2-Hydroxymetronidazole Glucuronide, periplasmatic, no gene assigned.
- 2-Hydroxymetronidazole [cytosol] => 2-Hydroxymetronidazole [periplasm]. beta-glucuronidase reaction product export 2-Hydroxymetronidazole, periplasmatic, no gene assigned.
- 2-Hydroxymetronidazole [extracellular space] <=> 2-Hydroxymetronidazole [periplasm]. 2-Hydroxymetronidazole diffusion extracellular to periplasm, no gene assigned.
- L-dopa [extracellular space] <=> L-dopa [periplasm]. L-dopa diffusion extracellular to periplasm, no gene assigned.
- L-dopa [periplasm] + Dopamine [cytosol] <=> L-dopa [cytosol] + Dopamine [periplasm]. L-Dopa/Dopamine antiport, periplasmatic, no gene assigned.
- Dopamine [extracellular space] <=> Dopamine [periplasm]. Dopamine diffusion extracellular to periplasm, no gene assigned.
- 3-hydroxy S-ibuprofen-glucuronide [extracellular space] <=> 3-hydroxy S-ibuprofen-glucuronide [periplasm]. 3-hydroxy S-ibuprofen-glucuronide diffusion extracellular to periplasm, no gene assigned.
- 3-hydroxy S-ibuprofen-glucuronide [periplasm] + proton [periplasm] => 3-hydroxy S-ibuprofen-glucuronide [cytosol] + proton [cytosol]. Glucuronate transport in via proton symport (in),3-hydroxy S-ibuprofen-glucuronide, periplasmatic, no gene assigned.
- 3-hydroxy S-ibuprofen [cytosol] => 3-hydroxy S-ibuprofen [periplasm]. beta-glucuronidase reaction product export,3-hydroxy S-ibuprofen, periplasmatic, no gene assigned.
- 3-hydroxy S-ibuprofen [extracellular space] <=> 3-hydroxy S-ibuprofen [periplasm]. 3-hydroxy S-ibuprofen diffusion extracellular to periplasm, no gene assigned.
- 3-methoxy-acetaminophen [cytosol] => 3-methoxy-acetaminophen [periplasm]. beta-glucuronidase reaction product export 3-methoxy-acetaminophen, periplasmatic, no gene assigned.
- 3-methoxy-acetaminophen [extracellular space] <=> 3-methoxy-acetaminophen [periplasm]. 3-methoxy-acetaminophen diffusion extracellular to periplasm, no gene assigned.
- 3-Hydroxy Carbamazepine Glucuronide [extracellular space] <=> 3-Hydroxy Carbamazepine Glucuronide [periplasm]. 3-Hydroxy Carbamazepine Glucuronide diffusion extracellular to periplasm, no gene assigned.
- 3-Hydroxy Carbamazepine Glucuronide [periplasm] + proton [periplasm] => 3-Hydroxy Carbamazepine Glucuronide [cytosol] + proton [cytosol]. Glucuronate transport in via proton symport 3-Hydroxy Carbamazepine Glucuronide, periplasmatic, no gene assigned.
- 3-Hydroxycarbamazepine [cytosol] => 3-Hydroxycarbamazepine [periplasm]. beta-glucuronidase reaction product export 3-Hydroxycarbamazepine, periplasmatic, no gene assigned.
- 3-Hydroxycarbamazepine [extracellular space] <=> 3-Hydroxycarbamazepine [periplasm]. 3-Hydroxycarbamazepine diffusion extracellular to periplasm, no gene assigned.
- 3-Hydroxydesloratadine Glucuronide [extracellular space] <=> 3-Hydroxydesloratadine Glucuronide [periplasm]. 3-Hydroxydesloratadine Glucuronide diffusion extracellular to periplasm, no gene assigned.
- 3-Hydroxydesloratadine Glucuronide [periplasm] + proton [periplasm] => 3-Hydroxydesloratadine Glucuronide [cytosol] + proton [cytosol]. Glucuronate transport in via proton symport 3-Hydroxydesloratadine Glucuronide, periplasmatic, no gene assigned.
- 3-Hydroxydesloratadine [cytosol] => 3-Hydroxydesloratadine [periplasm]. beta-glucuronidase reaction product export 3-Hydroxydesloratadine, periplasmatic, no gene assigned.
- 3-Hydroxydesloratadine [extracellular space] <=> 3-Hydroxydesloratadine [periplasm]. 3-Hydroxydesloratadine diffusion extracellular to periplasm, no gene assigned.
- 3-Hydroxy N-Desethylamiodarone Glucuronide (3-Hydroxy_MDEA_Glc) (M15) [extracellular space] <=> 3-Hydroxy N-Desethylamiodarone Glucuronide (3-Hydroxy_MDEA_Glc) (M15) [periplasm]. 3-Hydroxy N-Desethylamiodarone Glucuronide (3-Hydroxy_MDEA_Glc) (M15) diffusion extracellular to periplasm, no gene assigned.
- 3-Hydroxy N-Desethylamiodarone Glucuronide (3-Hydroxy_MDEA_Glc) (M15) [periplasm] + proton [periplasm] => 3-Hydroxy N-Desethylamiodarone Glucuronide (3-Hydroxy_MDEA_Glc) (M15) [cytosol] + proton [cytosol]. Glucuronate transport in via proton symport 3-Hydroxy N-Desethylamiodarone Glucuronide (3-Hydroxy_MDEA_Glc) (M15), periplasmatic, no gene assigned.
- 3-Hydroxy N-Desethylamiodarone (3-Hydroxy_MDEA) (M8) [cytosol] => 3-Hydroxy N-Desethylamiodarone (3-Hydroxy_MDEA) (M8) [periplasm]. beta-glucuronidase reaction product export 3-Hydroxy N-Desethylamiodarone (3-Hydroxy_MDEA) (M8), periplasmatic, no gene assigned.
- 3-Hydroxy N-Desethylamiodarone (3-Hydroxy_MDEA) (M8) [extracellular space] <=> 3-Hydroxy N-Desethylamiodarone (3-Hydroxy_MDEA) (M8) [periplasm]. 3-Hydroxy N-Desethylamiodarone (3-Hydroxy_MDEA) (M8) diffusion extracellular to periplasm, no gene assigned.
- 3-Hydroxymorphinan O-Glucuronide [extracellular space] <=> 3-Hydroxymorphinan O-Glucuronide [periplasm]. 3-Hydroxymorphinan O-Glucuronide diffusion extracellular to periplasm, no gene assigned.
- 3-Hydroxymorphinan O-Glucuronide [periplasm] + proton [periplasm] => 3-Hydroxymorphinan O-Glucuronide [cytosol] + proton [cytosol]. Glucuronate transport in via proton symport 3-Hydroxymorphinan O-Glucuronide, periplasmatic, no gene assigned.
- 3-Hydroxymorphinan [cytosol] => 3-Hydroxymorphinan [periplasm]. beta-glucuronidase reaction product export 3-Hydroxymorphinan, periplasmatic, no gene assigned.
- 3-Hydroxymorphinan [extracellular space] <=> 3-Hydroxymorphinan [periplasm]. 3-Hydroxymorphinan diffusion extracellular to periplasm, no gene assigned.
- 4-Aminobutanoate [extracellular space] <=> 4-Aminobutanoate [periplasm]. 4-Aminobutanoate diffusion extracellular to periplasm, no gene assigned.
- 4-Aminobutanoate [periplasm] + proton [periplasm] => 4-Aminobutanoate [cytosol] + proton [cytosol]. 4-aminobutyrate reversible transport in via proton symport, irreversible, periplasmatic, no gene assigned.
- 4-Aminobutanoate [cytosol] + L-glutamate [periplasm] <=> 4-Aminobutanoate [periplasm] + L-glutamate [cytosol]. 4-aminobutyrate/glutamate antiport, periplasmatic, no gene assigned.
- 4-Aminobenzoate [extracellular space] <=> 4-Aminobenzoate [periplasm]. 4-Aminobenzoate diffusion extracellular to periplasm, no gene assigned.
- 4-Aminobenzoate [periplasm] + proton [periplasm] => 4-Aminobenzoate [cytosol] + proton [cytosol]. 4-aminobenzoic acid transport via proton symport, periplasmatic, no gene assigned.
- 4-Dehydroxytempol 1-O-Glucuronide [extracellular space] <=> 4-Dehydroxytempol 1-O-Glucuronide [periplasm]. 4-Dehydroxytempol 1-O-Glucuronide diffusion extracellular to periplasm, no gene assigned.
- 4-Dehydroxytempol 1-O-Glucuronide [periplasm] + proton [periplasm] => 4-Dehydroxytempol 1-O-Glucuronide [cytosol] + proton [cytosol]. Glucuronate transport in via proton symport 4-Dehydroxytempol 1-O-Glucuronide, periplasmatic, no gene assigned.
- 4-Dehydroxytempol [cytosol] => 4-Dehydroxytempol [periplasm]. beta-glucuronidase reaction product export 4-Dehydroxytempol, periplasmatic, no gene assigned.
- 4-Dehydroxytempol [extracellular space] <=> 4-Dehydroxytempol [periplasm]. 4-Dehydroxytempol diffusion extracellular to periplasm, no gene assigned.
- 4-OH-midazolam-glucuronide [extracellular space] <=> 4-OH-midazolam-glucuronide [periplasm]. 4-OH-midazolam-glucuronide diffusion extracellular to periplasm, no gene assigned.
- 4-OH-midazolam-glucuronide [periplasm] + proton [periplasm] => 4-OH-midazolam-glucuronide [cytosol] + proton [cytosol]. Glucuronate transport in via proton symport 4-OH-midazolam-glucuronide, periplasmatic, no gene assigned.
- 4-OH-midazolam [cytosol] => 4-OH-midazolam [periplasm]. beta-glucuronidase reaction product export 4-OH-midazolam, periplasmatic, no gene assigned.
- 4-OH-midazolam [extracellular space] <=> 4-OH-midazolam [periplasm]. 4-OH-midazolam diffusion extracellular to periplasm, no gene assigned.
- 4-Hydroxydiclofenac Glucuronide [extracellular space] <=> 4-Hydroxydiclofenac Glucuronide [periplasm]. 4-Hydroxydiclofenac Glucuronide diffusion extracellular to periplasm, no gene assigned.
- 4-Hydroxydiclofenac Glucuronide [periplasm] + proton [periplasm] => 4-Hydroxydiclofenac Glucuronide [cytosol] + proton [cytosol]. Glucuronate transport in via proton symport 4-Hydroxydiclofenac Glucuronide, periplasmatic, no gene assigned.
- 4-Hydroxydiclofenac [cytosol] => 4-Hydroxydiclofenac [periplasm]. beta-glucuronidase reaction product export 4-Hydroxydiclofenac, periplasmatic, no gene assigned.
- 4-Hydroxydiclofenac [extracellular space] <=> 4-Hydroxydiclofenac [periplasm]. 4-Hydroxydiclofenac diffusion extracellular to periplasm, no gene assigned.
- 4-Hydroxybenzyl Ketoprofen Glucuronide [extracellular space] <=> 4-Hydroxybenzyl Ketoprofen Glucuronide [periplasm]. 4-Hydroxybenzyl Ketoprofen Glucuronide diffusion extracellular to periplasm, no gene assigned.
- 4-Hydroxybenzyl Ketoprofen Glucuronide [periplasm] + proton [periplasm] => 4-Hydroxybenzyl Ketoprofen Glucuronide [cytosol] + proton [cytosol]. Glucuronate transport in via proton symport 4-Hydroxybenzyl Ketoprofen Glucuronide, periplasmatic, no gene assigned.
- 4-Hydroxybenzyl Ketoprofen [cytosol] => 4-Hydroxybenzyl Ketoprofen [periplasm]. beta-glucuronidase reaction product export 4-Hydroxybenzyl Ketoprofen, periplasmatic, no gene assigned.
- 4-Hydroxybenzyl Ketoprofen [extracellular space] <=> 4-Hydroxybenzyl Ketoprofen [periplasm]. 4-Hydroxybenzyl Ketoprofen diffusion extracellular to periplasm, no gene assigned.
- 4-Hydroxy Levamisole Glucuronide [extracellular space] <=> 4-Hydroxy Levamisole Glucuronide [periplasm]. 4-Hydroxy Levamisole Glucuronide diffusion extracellular to periplasm, no gene assigned.
- 4-Hydroxy Levamisole Glucuronide [periplasm] + proton [periplasm] => 4-Hydroxy Levamisole Glucuronide [cytosol] + proton [cytosol]. Glucuronate transport in via proton symport 4-Hydroxy Levamisole Glucuronide, periplasmatic, no gene assigned.
- 4-Hydroxy Levamisole (M1) [cytosol] => 4-Hydroxy Levamisole (M1) [periplasm]. beta-glucuronidase reaction product export 4-Hydroxy Levamisole (M1), periplasmatic, no gene assigned.
- 4-Hydroxy Levamisole (M1) [extracellular space] <=> 4-Hydroxy Levamisole (M1) [periplasm]. 4-Hydroxy Levamisole (M1) diffusion extracellular to periplasm, no gene assigned.
- 4-Hydroxymethamphetamine Glucuronide [extracellular space] <=> 4-Hydroxymethamphetamine Glucuronide [periplasm]. 4-Hydroxymethamphetamine Glucuronide diffusion extracellular to periplasm, no gene assigned.
- 4-Hydroxymethamphetamine Glucuronide [periplasm] + proton [periplasm] => 4-Hydroxymethamphetamine Glucuronide [cytosol] + proton [cytosol]. Glucuronate transport in via proton symport 4-Hydroxymethamphetamine Glucuronide, periplasmatic, no gene assigned.
- 4-Hydroxymethamphetamine [cytosol] => 4-Hydroxymethamphetamine [periplasm]. beta-glucuronidase reaction product export 4-Hydroxymethamphetamine, periplasmatic, no gene assigned.
- 4-Hydroxymethamphetamine [extracellular space] <=> 4-Hydroxymethamphetamine [periplasm]. 4-Hydroxymethamphetamine diffusion extracellular to periplasm, no gene assigned.
- 4-Hydroxypropranolol Glucuronide [extracellular space] <=> 4-Hydroxypropranolol Glucuronide [periplasm]. 4-Hydroxypropranolol Glucuronide diffusion extracellular to periplasm, no gene assigned.
- 4-Hydroxypropranolol Glucuronide [periplasm] + proton [periplasm] => 4-Hydroxypropranolol Glucuronide [cytosol] + proton [cytosol]. Glucuronate transport in via proton symport 4-Hydroxypropranolol Glucuronide, periplasmatic, no gene assigned.
- 4-Hydroxypropanolol [cytosol] => 4-Hydroxypropanolol [periplasm]. beta-glucuronidase reaction product export 4-Hydroxypropanolol, periplasmatic, no gene assigned.
- 4-Hydroxypropanolol [extracellular space] <=> 4-Hydroxypropanolol [periplasm]. 4-Hydroxypropanolol diffusion extracellular to periplasm, no gene assigned.
- 4-Hydroxy Triazolam Glucuronide [extracellular space] <=> 4-Hydroxy Triazolam Glucuronide [periplasm]. 4-Hydroxy Triazolam Glucuronide diffusion extracellular to periplasm, no gene assigned.
- 4-Hydroxy Triazolam Glucuronide [periplasm] + proton [periplasm] => 4-Hydroxy Triazolam Glucuronide [cytosol] + proton [cytosol]. Glucuronate transport in via proton symport 4-Hydroxy Triazolam Glucuronide, periplasmatic, no gene assigned.
- 4-Hydroxytriazolam [cytosol] => 4-Hydroxytriazolam [periplasm]. beta-glucuronidase reaction product export 4-Hydroxytriazolam, periplasmatic, no gene assigned.
- 4-Hydroxytriazolam [extracellular space] <=> 4-Hydroxytriazolam [periplasm]. 4-Hydroxytriazolam diffusion extracellular to periplasm, no gene assigned.
- 4-Hydroxyvoriconazole Glucuronide [extracellular space] <=> 4-Hydroxyvoriconazole Glucuronide [periplasm]. 4-Hydroxyvoriconazole Glucuronide diffusion extracellular to periplasm, no gene assigned.
- 4-Hydroxyvoriconazole Glucuronide [periplasm] + proton [periplasm] => 4-Hydroxyvoriconazole Glucuronide [cytosol] + proton [cytosol]. Glucuronate transport in via proton symport 4-Hydroxyvoriconazole Glucuronide, periplasmatic, no gene assigned.
- 4-Hydroxyvoriconazole [cytosol] => 4-Hydroxyvoriconazole [periplasm]. beta-glucuronidase reaction product export 4-Hydroxyvoriconazole, periplasmatic, no gene assigned.
- 4-Hydroxyvoriconazole [extracellular space] <=> 4-Hydroxyvoriconazole [periplasm]. 4-Hydroxyvoriconazole diffusion extracellular to periplasm, no gene assigned.
- 5-Aminosalicylic Acid (Mesalamine) [extracellular space] <=> 5-Aminosalicylic Acid (Mesalamine) [periplasm]. 5-aminosalicylic acid (Mesalamine) diffusion extracellular to periplasm, no gene assigned.
- 5-Aminosalicylic Acid (Mesalamine) [periplasm] <=> 5-Aminosalicylic Acid (Mesalamine) [cytosol]. 5-aminosalicylic acid permease, periplasmatic, no gene assigned.
- 5-Fluorouracil [extracellular space] <=> 5-Fluorouracil [periplasm]. 5-Fluorouracil diffusion extracellular to periplasm, no gene assigned.
- 5-Fluorouracil [periplasm] <=> 5-Fluorouracil [cytosol]. 5-Fluorouracil transport via Faciliated Diffusion, periplasmatic, no gene assigned.
- 5-Methyltetrahydrofolate [extracellular space] <=> 5-Methyltetrahydrofolate [periplasm]. 5-Methyltetrahydrofolate diffusion extracellular to periplasm, no gene assigned.
- 5-hydroxy-fluvastatin-glucuronide [extracellular space] <=> 5-hydroxy-fluvastatin-glucuronide [periplasm]. 5-hydroxy-fluvastatin-glucuronide diffusion extracellular to periplasm, no gene assigned.
- 5-hydroxy-fluvastatin-glucuronide [periplasm] + proton [periplasm] => 5-hydroxy-fluvastatin-glucuronide [cytosol] + proton [cytosol]. Glucuronate transport in via proton symport 5-hydroxy-fluvastatin-glucuronide, periplasmatic, no gene assigned.
- 5-hydroxy-fluvastatin [cytosol] => 5-hydroxy-fluvastatin [periplasm]. beta-glucuronidase reaction product export 5-hydroxy-fluvastatin, periplasmatic, no gene assigned.
- 5-hydroxy-fluvastatin [extracellular space] <=> 5-hydroxy-fluvastatin [periplasm]. 5-hydroxy-fluvastatin diffusion extracellular to periplasm, no gene assigned.
- 5-Hydroxy-Sulfapyridine-O-Glucuronide [extracellular space] <=> 5-Hydroxy-Sulfapyridine-O-Glucuronide [periplasm]. 5-Hydroxy-Sulfapyridine-O-Glucuronide diffusion extracellular to periplasm, no gene assigned.
- 5-Hydroxy-Sulfapyridine-O-Glucuronide [periplasm] + proton [periplasm] => 5-Hydroxy-Sulfapyridine-O-Glucuronide [cytosol] + proton [cytosol]. Glucuronate transport in via proton symport 5-Hydroxy-Sulfapyridine-O-Glucuronide, periplasmatic, no gene assigned.
- 5-Hydroxy-Sulfapyridine [cytosol] => 5-Hydroxy-Sulfapyridine [periplasm]. beta-glucuronidase reaction product export 5-Hydroxy-Sulfapyridine, periplasmatic, no gene assigned.
- 5-Hydroxy-Sulfapyridine [extracellular space] <=> 5-Hydroxy-Sulfapyridine [periplasm]. 5-Hydroxy-Sulfapyridine diffusion extracellular to periplasm, no gene assigned.
- 6-beta-OH-gliclazide-glucuronide [extracellular space] <=> 6-beta-OH-gliclazide-glucuronide [periplasm]. 6-beta-OH-gliclazide-glucuronide diffusion extracellular to periplasm, no gene assigned.
- 6-beta-OH-gliclazide-glucuronide [periplasm] + proton [periplasm] => 6-beta-OH-gliclazide-glucuronide [cytosol] + proton [cytosol]. Glucuronate transport in via proton symport 6-beta-OH-gliclazide-glucuronide, periplasmatic, no gene assigned.
- 6-beta-OH-gliclazide [cytosol] => 6-beta-OH-gliclazide [periplasm]. beta-glucuronidase reaction product export 6-beta-OH-gliclazide, periplasmatic, no gene assigned.
- 6-beta-OH-gliclazide [extracellular space] <=> 6-beta-OH-gliclazide [periplasm]. 6-beta-OH-gliclazide diffusion extracellular to periplasm, no gene assigned.
- 6-hydroxy-fluvastatin-glucuronide [extracellular space] <=> 6-hydroxy-fluvastatin-glucuronide [periplasm]. 6-hydroxy-fluvastatin-glucuronide diffusion extracellular to periplasm, no gene assigned.
- 6-hydroxy-fluvastatin-glucuronide [periplasm] + proton [periplasm] => 6-hydroxy-fluvastatin-glucuronide [cytosol] + proton [cytosol]. Glucuronate transport in via proton symport 6-hydroxy-fluvastatin-glucuronide, periplasmatic, no gene assigned.
- 6-hydroxy-fluvastatin [cytosol] => 6-hydroxy-fluvastatin [periplasm]. beta-glucuronidase reaction product export 6-hydroxy-fluvastatin, periplasmatic, no gene assigned.
- 6-hydroxy-fluvastatin [extracellular space] <=> 6-hydroxy-fluvastatin [periplasm]. 6-hydroxy-fluvastatin diffusion extracellular to periplasm, no gene assigned.
- 7-Aminoclonazepam [extracellular space] <=> 7-Aminoclonazepam [periplasm]. 7-Aminoclonazepam diffusion extracellular to periplasm, no gene assigned.
- 7-beta-OH-gliclazide-glucuronide [extracellular space] <=> 7-beta-OH-gliclazide-glucuronide [periplasm]. 7-beta-OH-gliclazide-glucuronide diffusion extracellular to periplasm, no gene assigned.
- 7-beta-OH-gliclazide-glucuronide [periplasm] + proton [periplasm] => 7-beta-OH-gliclazide-glucuronide [cytosol] + proton [cytosol]. Glucuronate transport in via proton symport (in),7-beta-OH-gliclazide-glucuronide, periplasmatic, no gene assigned.
- 7-beta-OH-gliclazide [cytosol] => 7-beta-OH-gliclazide [periplasm]. beta-glucuronidase reaction product export,7-beta-OH-gliclazide, periplasmatic, no gene assigned.
- 7-beta-OH-gliclazide [extracellular space] <=> 7-beta-OH-gliclazide [periplasm]. 7-beta-OH-gliclazide diffusion extracellular to periplasm, no gene assigned.
- 7-Dehydrochenodeoxycholate [extracellular space] <=> 7-Dehydrochenodeoxycholate [periplasm]. 7-Dehydrochenodeoxycholate diffusion extracellular to periplasm, no gene assigned.
- 3alpha,12alpha-Dihydroxy-7-oxo-5beta-cholanate [extracellular space] <=> 3alpha,12alpha-Dihydroxy-7-oxo-5beta-cholanate [periplasm]. 3alpha,12alpha-Dihydroxy-7-oxo-5beta-cholanate diffusion extracellular to periplasm, no gene assigned.
- 3alpha,12alpha-Dihydroxy-7-oxo-5beta-cholanate [periplasm] + proton [periplasm] <=> 3alpha,12alpha-Dihydroxy-7-oxo-5beta-cholanate [cytosol] + proton [cytosol]. Bile acid transport, 7-Dehydrocholate, periplasmatic, no gene assigned.
- 7-hydroxy-Efavirenz Glucuronide [extracellular space] <=> 7-hydroxy-Efavirenz Glucuronide [periplasm]. 7-hydroxy-Efavirenz Glucuronide diffusion extracellular to periplasm, no gene assigned.
- 7-hydroxy-Efavirenz Glucuronide [periplasm] + proton [periplasm] => 7-hydroxy-Efavirenz Glucuronide [cytosol] + proton [cytosol]. Glucuronate transport in via proton symport 7-hydroxy-Efavirenz Glucuronide, periplasmatic, no gene assigned.
- 7-hydroxy-Efavirenz [cytosol] => 7-hydroxy-Efavirenz [periplasm]. beta-glucuronidase reaction product export 7-hydroxy-Efavirenz, periplasmatic, no gene assigned.
- 7-hydroxy-Efavirenz [extracellular space] <=> 7-hydroxy-Efavirenz [periplasm]. 7-hydroxy-Efavirenz diffusion extracellular to periplasm, no gene assigned.
- 8,14-Dihydroxyefavirenz Glucuronide [extracellular space] <=> 8,14-Dihydroxyefavirenz Glucuronide [periplasm]. 8,14-Dihydroxyefavirenz Glucuronide diffusion extracellular to periplasm, no gene assigned.
- 8,14-Dihydroxyefavirenz Glucuronide [periplasm] + proton [periplasm] => 8,14-Dihydroxyefavirenz Glucuronide [cytosol] + proton [cytosol]. Glucuronate transport in via proton symport 8 14-Dihydroxyefavirenz Glucuronide, periplasmatic, no gene assigned.
- 8,14-Dihydroxyefavirenz [cytosol] => 8,14-Dihydroxyefavirenz [periplasm]. beta-glucuronidase reaction product export 8 14-Dihydroxyefavirenz, periplasmatic, no gene assigned.
- 8,14-Dihydroxyefavirenz [extracellular space] <=> 8,14-Dihydroxyefavirenz [periplasm]. 8,14-Dihydroxyefavirenz diffusion extracellular to periplasm, no gene assigned.
- 8-hydroxy-Efavirenz Glucuronide [extracellular space] <=> 8-hydroxy-Efavirenz Glucuronide [periplasm]. 8-hydroxy-Efavirenz Glucuronide diffusion extracellular to periplasm, no gene assigned.
- 8-hydroxy-Efavirenz Glucuronide [periplasm] + proton [periplasm] => 8-hydroxy-Efavirenz Glucuronide [cytosol] + proton [cytosol]. Glucuronate transport in via proton symport 8-hydroxy-Efavirenz Glucuronide, periplasmatic, no gene assigned.
- 8-hydroxy-Efavirenz [cytosol] => 8-hydroxy-Efavirenz [periplasm]. beta-glucuronidase reaction product export 8-hydroxy-Efavirenz, periplasmatic, no gene assigned.
- 8-hydroxy-Efavirenz [extracellular space] <=> 8-hydroxy-Efavirenz [periplasm]. 8-hydroxy-Efavirenz diffusion extracellular to periplasm, no gene assigned.
- N-Acetyl-5-Aminosalicylic Acid [cytosol] <=> N-Acetyl-5-Aminosalicylic Acid [periplasm]. N-Acetyl-5-Aminosalicylic Acid permease, periplasmatic, no gene assigned.
- N-Acetyl-5-Aminosalicylic Acid [extracellular space] <=> N-Acetyl-5-Aminosalicylic Acid [periplasm]. N-Acetyl-5-Aminosalicylic Acid diffusion extracellular to periplasm, no gene assigned.
- Acetoacetate [extracellular space] <=> Acetoacetate [periplasm]. acetoacetate diffusion extracellular to periplasm, no gene assigned.
- Acetoacetate [periplasm] + proton [periplasm] <=> Acetoacetate [cytosol] + proton [cytosol]. Acetoacetate Transport via Proton Symport, periplasmatic, no gene assigned.
- Acetaldehyde [extracellular space] <=> Acetaldehyde [periplasm]. acetaldehyde diffusion extracellular to periplasm, no gene assigned.
- Acetaldehyde [periplasm] <=> Acetaldehyde [cytosol]. Acetaldehyde Reversible Transport, periplasmatic, no gene assigned.
- N-acetyl-D-glucosamine [extracellular space] <=> N-acetyl-D-glucosamine [periplasm]. N-acetyl-D-glucosamine diffusion extracellular to periplasm, no gene assigned.
- N-acetyl-D-glucosamine [periplasm] + Phosphoenolpyruvate [cytosol] => N-acetyl-D-glucosamine 6-phosphate(2-) [cytosol] + Pyruvate [cytosol]. N-Acetyl-D-glucosamine transport via PEP:Pyr PTS, periplasmatic, no gene assigned.
- N-Acetylisoniazid [cytosol] <=> N-Acetylisoniazid [periplasm]. N-Acetylisoniazid permease, periplasmatic, no gene assigned.
- N-Acetylisoniazid [extracellular space] <=> N-Acetylisoniazid [periplasm]. N-Acetylisoniazid diffusion extracellular to periplasm, no gene assigned.
- Acetaminophen glucuronide [extracellular space] <=> Acetaminophen glucuronide [periplasm]. Acetaminophen glucuronide diffusion extracellular to periplasm, no gene assigned.
- Acetaminophen glucuronide [periplasm] + proton [periplasm] => Acetaminophen glucuronide [cytosol] + proton [cytosol]. Glucuronate transport in via proton symport Acetaminophen glucuronide, periplasmatic, no gene assigned.
- Acetaminophen Glucuronide [extracellular space] <=> Acetaminophen Glucuronide [periplasm]. Acetaminophen Glucuronide diffusion extracellular to periplasm, no gene assigned.
- Acetaminophen Glucuronide [periplasm] + proton [periplasm] => Acetaminophen Glucuronide [cytosol] + proton [cytosol]. Glucuronate transport in via proton symport Acetaminophen Glucuronide, periplasmatic, no gene assigned.
- acetaminophen/ paracetamol [cytosol] => acetaminophen/ paracetamol [periplasm]. beta-glucuronidase reaction product export Acetaminophen, periplasmatic, no gene assigned.
- acetaminophen/ paracetamol [extracellular space] <=> acetaminophen/ paracetamol [periplasm]. acetaminophen/ paracetamol diffusion extracellular to periplasm, no gene assigned.
- Acetyl 4-Aminobenzoylglycine Glucuronide [extracellular space] <=> Acetyl 4-Aminobenzoylglycine Glucuronide [periplasm]. Acetyl 4-Aminobenzoylglycine Glucuronide diffusion extracellular to periplasm, no gene assigned.
- Acetyl 4-Aminobenzoylglycine Glucuronide [periplasm] + proton [periplasm] => Acetyl 4-Aminobenzoylglycine Glucuronide [cytosol] + proton [cytosol]. Glucuronate transport in via proton symport Acetyl 4-Aminobenzoylglycine Glucuronide, periplasmatic, no gene assigned.
- Acetyl 4-Aminobenzoylglycine [cytosol] => Acetyl 4-Aminobenzoylglycine [periplasm]. beta-glucuronidase reaction product export Acetyl 4-Aminobenzoylglycine, periplasmatic, no gene assigned.
- Acetyl 4-Aminobenzoylglycine [extracellular space] <=> Acetyl 4-Aminobenzoylglycine [periplasm]. Acetyl 4-Aminobenzoylglycine diffusion extracellular to periplasm, no gene assigned.
- Acetate [extracellular space] <=> Acetate [periplasm]. acetate diffusion extracellular to periplasm, no gene assigned.
- Acetate [periplasm] <=> Acetate [cytosol]. acetate transporter, periplasmatic, no gene assigned.
- Adenosine [extracellular space] <=> Adenosine [periplasm]. Adenosine diffusion extracellular to periplasm, no gene assigned.
- Adenosine [periplasm] + proton [periplasm] <=> Adenosine [cytosol] + proton [cytosol]. Adenosine Transport Cnt3, periplasmatic, no gene assigned.
- Adenosylcobalamin [extracellular space] <=> Adenosylcobalamin [periplasm]. Adenosylcobalamin diffusion extracellular to periplasm, no gene assigned.
- Adenosylcobalamin [periplasm] + ATP [cytosol] + Water [cytosol] => Adenosylcobalamin [cytosol] + ADP [cytosol] + proton [cytosol] + hydrogenphosphate [cytosol]. Adenosylcobalamin transport via ABC system, periplasmatic, no gene assigned.
- Adenosylcobalamin [cytosol] => Adenosylcobalamin [periplasm]. Release of B12 by SIMPle Diffusion, periplasmatic, no gene assigned.
- 2-Oxoglutarate [extracellular space] <=> 2-Oxoglutarate [periplasm]. 2-Oxoglutarate diffusion extracellular to periplasm, no gene assigned.

Subsystem: Transport, periplasmatic